A KEGG organism pathway
Organism: Cellvibrio sp. PSBB023 (Prokaryotes > Bacteria > other Gammaproteobacteria > Cellvibrio)
Projected from a reference pathway through KEGG orthologs, so not all of it need apply to this organism.

[Genes]
  B0D95_05245: DNA polymerase III subunit epsilon [K02342; EC 2.7.7.7]
  B0D95_09050: DNA polymerase III subunit epsilon [K02342; EC 2.7.7.7]
  B0D95_01720: DNA polymerase III subunit alpha [K02337; EC 2.7.7.7]
  B0D95_05925: DNA polymerase III subunit gamma/tau [K02343; EC 2.7.7.7]
  B0D95_05395: DNA polymerase III subunit delta' [K02341; EC 2.7.7.7]
  B0D95_17400: DNA polymerase III subunit delta [K02340; EC 2.7.7.7]
  B0D95_03210: DNA polymerase III subunit chi [K02339; EC 2.7.7.7]
  B0D95_14790: DNA polymerase III subunit beta [K02338; EC 2.7.7.7]
  B0D95_09885: replicative DNA helicase [K02314; EC 5.6.2.3]
  B0D95_19495: DNA primase [K02316; EC 2.7.7.101]
  B0D95_18135: single-stranded DNA-binding protein [K03111]
  B0D95_18395: hypothetical protein [K03111]
  B0D95_05125: ribonuclease HI [K03469; EC 3.1.26.4]
  B0D95_01715: ribonuclease HII [K03470; EC 3.1.26.4]
  B0D95_15555: DNA polymerase I [K02335; EC 2.7.7.7]
  ligA (B0D95_04905): DNA ligase (NAD(+)) LigA [K01972; EC 6.5.1.2]

This pathway is DNA replication - Cellvibrio sp. PSBB023.
KEGG pathway ceb03030
Class: Genetic Information Processing > Replication and repair
